One subsystem of AGORA2 Ruminococcus bicirculans ERR2221172, a genome-scale metabolic model of Ruminococcus bicirculans ERR2221172, version 2.01: 178 reactions and 19 genes (part 1 of 2).

1. 14-methyl-hexa-decanoyl-ACP[acyl-carrier-protein] transferase, EC 2.3.1.180
   14-methyl-hexa-decanoyl-ACP + Coenzyme A <-> acyl carrier protein + fa12coa,Anteiso-C17:0 CoA Anteisoheptadecanoyl-CoA  (cytosol)
   Genes: ERR2221172.contigs.RAST.CDS.2276

2. 2-methylbutanoyl-CoA[acyl-carrier-protein] transferase, EC 2.3.1.180
   2-methylbutanoyl-CoA(4-) + acyl carrier protein <-> 2-methylbutanoyl-ACP,2-methylbutyryl-ACP + Coenzyme A  (cytosol)
   Genes: ERR2221172.contigs.RAST.CDS.2276

3. 12-methyl-tetra-decanoyl-ACP[acyl-carrier-protein] transferase, EC 2.3.1.180
   12-methyl-tetra-decanoyl-ACP + Coenzyme A <-> acyl carrier protein + fa4coa,Anteiso-C15:0 CoA Anteisopentadecanoyl-CoA  (cytosol)
   Genes: ERR2221172.contigs.RAST.CDS.2276

4. 2-methylpropionyl-CoA[acyl-carrier-protein] transferase, EC 2.3.1.180
   acyl carrier protein + isobutyryl-CoA(4-) <-> 2-methylpropionyl-ACP,isobutyryl-ACP + Coenzyme A  (cytosol)
   Genes: ERR2221172.contigs.RAST.CDS.2276

5. 14-methyl-pentadecanoyl-ACP[acyl-carrier-protein] transferase, EC 2.3.1.180
   14-methyl-pentadecanoyl-ACP + Coenzyme A <-> acyl carrier protein + fa6coa,Iso-C16:0 CoA Isohexadecanoyl-CoA  (cytosol)
   Genes: ERR2221172.contigs.RAST.CDS.2276

6. 15-methyl-hexa-decanoyl-ACP[acyl-carrier-protein] transferase, EC 2.3.1.180
   15-methyl-hexa-decanoyl-ACP + Coenzyme A <-> acyl carrier protein + fa11coa, Iso-C17:0 CoA Isoheptadecanoyl-CoA  (cytosol)
   Genes: ERR2221172.contigs.RAST.CDS.2276

7. 13-methyl-tetra-decanoyl-ACP[acyl-carrier-protein] transferase, EC 2.3.1.180
   13-methyl-tetra-decanoyl-ACP + Coenzyme A <-> acyl carrier protein + fa3coa,Iso-C15:0 CoA Isopentadecanoyl-CoA  (cytosol)
   Genes: ERR2221172.contigs.RAST.CDS.2276

8. 12-methyl-tridecanoyl-ACP[acyl-carrier-protein] transferase, EC 2.3.1.180
   12-methyl-tridecanoyl-ACP + Coenzyme A <-> acyl carrier protein + fa1coa,Iso-C14:0 CoA Isotetradecanoyl-CoA  (cytosol)
   Genes: ERR2221172.contigs.RAST.CDS.2276

9. 3-methylbutanoyl-CoA[acyl-carrier-protein] transferase, EC 2.3.1.180
   acyl carrier protein + Isovaleryl-CoA <-> 3-methylbutanoyl-ACP,isovaleryl-ACP + Coenzyme A  (cytosol)
   Genes: ERR2221172.contigs.RAST.CDS.2276

10. hexadecanoyl-ACP[acyl-carrier-protein] transferase, EC 2.3.1.180
   Coenzyme A + Palmitoyl-ACP (n-C16:0ACP) <-> acyl carrier protein + Palmitoyl-CoA (n-C16:0CoA)  (cytosol)
   Genes: ERR2221172.contigs.RAST.CDS.2276

11. stearyl-ACP[acyl-carrier-protein] transferase, EC 2.3.1.180
   Coenzyme A + Octadecanoyl-ACP (n-C18:0ACP) <-> acyl carrier protein + Stearoyl-CoA (n-C18:0CoA)  (cytosol)
   Genes: ERR2221172.contigs.RAST.CDS.2276

12. tetradecanoyl-ACP[acyl-carrier-protein] transferase, EC 2.3.1.180
   Coenzyme A + Myristoyl-ACP (n-C14:0ACP) <-> acyl carrier protein + Tetradecanoyl-CoA (n-C14:0CoA)  (cytosol)
   Genes: ERR2221172.contigs.RAST.CDS.2276

13. myristoyl-1-acylglycerol-3-phosphate O-acyltransferase, EC 2.3.1.51
   1-tetradecanoyl-sn-glycerol 3-phosphate + Tetradecanoyl-CoA (n-C14:0CoA) -> Coenzyme A + 1,2-ditetradecanoyl-sn-glycerol 3-phosphate  (cytosol)
   Genes: ERR2221172.contigs.RAST.CDS.764

14. CDP-diacylglycerol synthetase (n-C14:0), EC 2.7.7.41
   CTP + proton + 1,2-ditetradecanoyl-sn-glycerol 3-phosphate -> CDP-1,2-ditetradecanoylglycerol + Diphosphate  (cytosol)
   Genes: ERR2221172.contigs.RAST.CDS.2135

15. Phosphatidylglycerol synthase (n-C14:0), EC 2.7.8.5
   CDP-1,2-ditetradecanoylglycerol + Glycerol 3-phosphate -> CMP + proton + Phosphatidylglycerophosphate (ditetradecanoyl, n-C14:0)  (cytosol)
   Genes: ERR2221172.contigs.RAST.CDS.2052

16. phosphatidylglycerol phosphate phosphatase (n-C14:0), EC 3.1.3.27
   Water + Phosphatidylglycerophosphate (ditetradecanoyl, n-C14:0) -> Phosphatidylglycerol (ditetradecanoyl, n-C14:0) + hydrogenphosphate  (cytosol)
   Genes: ERR2221172.contigs.RAST.CDS.2788

17. myristoyl-cardiolipin synthase, EC 2.7.8.-
   2 Phosphatidylglycerol (ditetradecanoyl, n-C14:0) <-> cardiolipin (tetratetradecanoyl, n-C14:0) + Glycerol  (cytosol)
   Genes: ERR2221172.contigs.RAST.CDS.1683 or ERR2221172.contigs.RAST.CDS.701

18. palmitoyl-cardiolipin synthase, EC 2.7.8.-
   2 Phosphatidylglycerol (dihexadecanoyl, n-C16:0) <-> cardiolipin (tetrahexadecanoyl, n-C16:0) + Glycerol  (cytosol)
   Genes: ERR2221172.contigs.RAST.CDS.701 or ERR2221172.contigs.RAST.CDS.1683

19. stearoyl-cardiolipin synthase, EC 2.7.8.-
   2 Phosphatidylglycerol (dioctadecanoyl, n-C18:0) <-> cardiolipin (tetraoctadecanoyl, n-C18:0) + Glycerol  (cytosol)
   Genes: ERR2221172.contigs.RAST.CDS.1683 or ERR2221172.contigs.RAST.CDS.701

20. anteisopentadecanoyl-cardiolipin synthase, EC 2.7.8.-
   2 Phosphatidylglycerol (12-methyl-tetradecanoyl, anteiso-C15) <-> cardiolipin (12-methyl-tetradecanoyl, anteiso-C15) + Glycerol  (cytosol)
   Genes: ERR2221172.contigs.RAST.CDS.701 or ERR2221172.contigs.RAST.CDS.1683

21. anteisoheptadecanoyl-cardiolipin synthase, EC 2.7.8.-
   2 Phosphatidylglycerol (14-methyl-hexadecanoyl, anteiso-C17) <-> cardiolipin (14-methyl-hexadecanoyl, anteiso-C17) + Glycerol  (cytosol)
   Genes: ERR2221172.contigs.RAST.CDS.701 or ERR2221172.contigs.RAST.CDS.1683

22. isotetradecanoyl-cardiolipin synthase, EC 2.7.8.-
   2 Phosphatidylglycerol (12-methyltridecanoyl, iso-C14) <-> cardiolipin (12-methyl-tridecanoyl, iso-C14) + Glycerol  (cytosol)
   Genes: ERR2221172.contigs.RAST.CDS.701 or ERR2221172.contigs.RAST.CDS.1683

23. isopentadecanoyl-cardiolipin synthase, EC 2.7.8.-
   2 Phosphatidylglycerol (13-methyltetradecanoyl, iso-C15) <-> cardiolipin (13-methyl-tetradecanoyl, iso-C15) + Glycerol  (cytosol)
   Genes: ERR2221172.contigs.RAST.CDS.701 or ERR2221172.contigs.RAST.CDS.1683

24. isohexadecanoyl-cardiolipin synthase, EC 2.7.8.-
   2 Phosphatidylglycerol (14-methylpentadecanoyl, iso-C16) <-> cardiolipin (14-methyl-pentadecanoyl, iso-C16) + Glycerol  (cytosol)
   Genes: ERR2221172.contigs.RAST.CDS.701 or ERR2221172.contigs.RAST.CDS.1683

25. isoheptadecanoyl-cardiolipin synthase, EC 2.7.8.-
   2 Phosphatidylglycerol (15-methyl-hexadecanoyl, iso-C17) <-> cardiolipin (15-methyl-hexadecanoyl, iso-C17) + Glycerol  (cytosol)
   Genes: ERR2221172.contigs.RAST.CDS.1683 or ERR2221172.contigs.RAST.CDS.701

26. Glycerol dehydrogenase, EC 1.1.1.6
   Glycerol + Nicotinamide adenine dinucleotide -> glycerone + proton + Nicotinamide adenine dinucleotide - reduced  (cytosol)
   Genes: ERR2221172.contigs.RAST.CDS.1169 or ERR2221172.contigs.RAST.CDS.2673

27. Glycerol Kinase, EC 2.7.1.30
   ATP + Glycerol -> ADP + Glycerol 3-phosphate + proton  (cytosol)
   Genes: ERR2221172.contigs.RAST.CDS.840

28. glycerol-3-phosphate acyltransferase (C12:0), EC 2.3.1.15
   Dodecanoyl-ACP (n-C12:0ACP) + Glycerol 3-phosphate -> 1-acyl-sn-glycerol 3-phosphate(2-) + acyl carrier protein  (cytosol)
   Genes: ERR2221172.contigs.RAST.CDS.2383 and ERR2221172.contigs.RAST.CDS.2141

29. 1-tetradecanoyl-sn-glycerol 3-phosphate O-acyltransferase (n-C12:0), EC 2.3.1.51
   1-acyl-sn-glycerol 3-phosphate(2-) + Dodecanoyl-ACP (n-C12:0ACP) -> acyl carrier protein + 1,2-didodecanoyl-sn-glycerol 3-phosphate  (cytosol)
   Genes: ERR2221172.contigs.RAST.CDS.764

30. CDP-diacylglycerol synthetase (n-C12:0), EC 2.7.7.41
   CTP + proton + 1,2-didodecanoyl-sn-glycerol 3-phosphate -> CDP-1,2-didodecanoylglycerol + Diphosphate  (cytosol)
   Genes: ERR2221172.contigs.RAST.CDS.2135

31. Phosphatidylglycerol synthase (n-C12:0), EC 2.7.8.5
   CDP-1,2-didodecanoylglycerol + Glycerol 3-phosphate -> CMP + proton + Phosphatidylglycerophosphate (didodecanoyl, n-C12:0)  (cytosol)
   Genes: ERR2221172.contigs.RAST.CDS.2052

32. phosphatidylglycerol phosphate phosphatase (n-C14:0), EC 3.1.3.27
   Water + Phosphatidylglycerophosphate (didodecanoyl, n-C12:0) -> Phosphatidylglycerol (didodecanoyl, n-C12:0) + hydrogenphosphate  (cytosol)
   Genes: ERR2221172.contigs.RAST.CDS.2788

33. Phosphatidylserine syntase (n-C12:0), EC 2.7.8.8
   CDP-1,2-didodecanoylglycerol + L-serine -> CMP + proton + phosphatidylserine (didodecanoyl, n-C12:0)  (cytosol)
   Genes: ERR2221172.contigs.RAST.CDS.116

34. Phosphatidylserine decarboxylase (n-C12:0), EC 4.1.1.65
   proton + phosphatidylserine (didodecanoyl, n-C12:0) -> Carbon dioxide + phosphatidylethanolamine (didodecanoyl, n-C12:0)  (cytosol)
   Genes: ERR2221172.contigs.RAST.CDS.115

35. Lysophospholipase L1 (2-acylglycerophosphotidate, n-C12:0), EC 3.1.1.5
   1-acyl-sn-glycerol 3-phosphate(2-) + Water -> laurate + Glycerol 3-phosphate + proton  (cytosol)
   Genes: ERR2221172.contigs.RAST.CDS.2599

36. glycerol-3-phosphate acyltransferase (C14:0), EC 2.3.1.15
   Glycerol 3-phosphate + Myristoyl-ACP (n-C14:0ACP) -> 1-tetradecanoyl-sn-glycerol 3-phosphate + acyl carrier protein  (cytosol)
   Genes: ERR2221172.contigs.RAST.CDS.2141 and ERR2221172.contigs.RAST.CDS.2383

37. 1-tetradecanoyl-sn-glycerol 3-phosphate O-acyltransferase (n-C14:0), EC 2.3.1.51
   1-tetradecanoyl-sn-glycerol 3-phosphate + Myristoyl-ACP (n-C14:0ACP) -> acyl carrier protein + 1,2-ditetradecanoyl-sn-glycerol 3-phosphate  (cytosol)
   Genes: ERR2221172.contigs.RAST.CDS.764

38. Lysophospholipase L1 (2-acylglycerophosphotidate, n-C14:0), EC 3.1.1.5
   1-tetradecanoyl-sn-glycerol 3-phosphate + Water -> Glycerol 3-phosphate + proton + tetradecanoate (n-C14:0)  (cytosol)
   Genes: ERR2221172.contigs.RAST.CDS.2599

39. glycerol-3-phosphate acyltransferase (C14:1), EC 2.3.1.15
   Glycerol 3-phosphate + cis-tetradec-7-enoyl-[acyl-carrier protein] (n-C14:1) -> 1-tetradec-7-enoyl-sn-glycerol 3-phosphate + acyl carrier protein  (cytosol)
   Genes: ERR2221172.contigs.RAST.CDS.2383 and ERR2221172.contigs.RAST.CDS.2141

40. 1-tetradec-7-enoyl-sn-glycerol 3-phosphate O-acyltransferase (n-C14:1), EC 2.3.1.51
   1-tetradec-7-enoyl-sn-glycerol 3-phosphate + cis-tetradec-7-enoyl-[acyl-carrier protein] (n-C14:1) -> acyl carrier protein + 1,2-ditetradec-7-enoyl-sn-glycerol 3-phosphate  (cytosol)
   Genes: ERR2221172.contigs.RAST.CDS.764

41. CDP-diacylglycerol synthetase (n-C14:1), EC 2.7.7.41
   CTP + proton + 1,2-ditetradec-7-enoyl-sn-glycerol 3-phosphate -> CDP-1,2-ditetradec-7-enoylglycerol + Diphosphate  (cytosol)
   Genes: ERR2221172.contigs.RAST.CDS.2135

42. Phosphatidylglycerol synthase (n-C14:1), EC 2.7.8.5
   CDP-1,2-ditetradec-7-enoylglycerol + Glycerol 3-phosphate -> CMP + proton + Phosphatidylglycerophosphate (ditetradec-7-enoyl, n-C14:1)  (cytosol)
   Genes: ERR2221172.contigs.RAST.CDS.2052

43. phosphatidylglycerol phosphate phosphatase (n-C14:1), EC 3.1.3.27
   Water + Phosphatidylglycerophosphate (ditetradec-7-enoyl, n-C14:1) -> Phosphatidylglycerol (ditetradec-7-enoyl, n-C14:1) + hydrogenphosphate  (cytosol)
   Genes: ERR2221172.contigs.RAST.CDS.2788

44. Phosphatidylserine syntase (n-C14:1), EC 2.7.8.8
   CDP-1,2-ditetradec-7-enoylglycerol + L-serine -> CMP + proton + phosphatidylserine (ditetradec-7-enoyl, n-C14:1)  (cytosol)
   Genes: ERR2221172.contigs.RAST.CDS.116

45. Phosphatidylserine decarboxylase (n-C14:1), EC 4.1.1.65
   proton + phosphatidylserine (ditetradec-7-enoyl, n-C14:1) -> Carbon dioxide + phosphatidylethanolamine (ditetradec-7-enoyl, n-C14:1)  (cytosol)
   Genes: ERR2221172.contigs.RAST.CDS.115

46. Lysophospholipase L1 (2-acylglycerophosphotidate, n-C14:1), EC 3.1.1.5
   1-tetradec-7-enoyl-sn-glycerol 3-phosphate + Water -> Glycerol 3-phosphate + proton + tetradecenoate (n-C14:1)  (cytosol)
   Genes: ERR2221172.contigs.RAST.CDS.2599

47. glycerol-3-phosphate acyltransferase (C16:0), EC 2.3.1.15
   Glycerol 3-phosphate + Palmitoyl-ACP (n-C16:0ACP) -> 1-hexadecanoyl-sn-glycerol 3-phosphate + acyl carrier protein  (cytosol)
   Genes: ERR2221172.contigs.RAST.CDS.2141 and ERR2221172.contigs.RAST.CDS.2383

48. palmitoyl-1-acylglycerol-3-phosphate O-acyltransferase, EC 2.3.1.51
   1-hexadecanoyl-sn-glycerol 3-phosphate + Palmitoyl-CoA (n-C16:0CoA) -> Coenzyme A + 1,2-dihexadecanoyl-sn-glycerol 3-phosphate  (cytosol)
   Genes: ERR2221172.contigs.RAST.CDS.764

49. CDP-diacylglycerol synthetase (n-C16:0), EC 2.7.7.41
   CTP + proton + 1,2-dihexadecanoyl-sn-glycerol 3-phosphate -> CDP-1,2-dihexadecanoylglycerol + Diphosphate  (cytosol)
   Genes: ERR2221172.contigs.RAST.CDS.2135

50. Phosphatidylglycerol synthase (n-C16:0), EC 2.7.8.5
   CDP-1,2-dihexadecanoylglycerol + Glycerol 3-phosphate -> CMP + proton + Phosphatidylglycerophosphate (dihexadecanoyl, n-C16:0)  (cytosol)
   Genes: ERR2221172.contigs.RAST.CDS.2052

51. phosphatidylglycerol phosphate phosphatase (n-C16:0), EC 3.1.3.27
   Water + Phosphatidylglycerophosphate (dihexadecanoyl, n-C16:0) -> Phosphatidylglycerol (dihexadecanoyl, n-C16:0) + hydrogenphosphate  (cytosol)
   Genes: ERR2221172.contigs.RAST.CDS.2788

52. Phosphatidylserine syntase (n-C16:0), EC 2.7.8.8
   CDP-1,2-dihexadecanoylglycerol + L-serine -> CMP + proton + phosphatidylserine (dihexadecanoyl, n-C16:0)  (cytosol)
   Genes: ERR2221172.contigs.RAST.CDS.116

53. Phosphatidylserine decarboxylase (n-C16:0), EC 4.1.1.65
   proton + phosphatidylserine (dihexadecanoyl, n-C16:0) -> Carbon dioxide + phosphatidylethanolamine (dihexadecanoyl, n-C16:0)  (cytosol)
   Genes: ERR2221172.contigs.RAST.CDS.115

54. 1-hexadecanoyl-sn-glycerol 3-phosphate O-acyltransferase (n-C16:0), EC 2.3.1.51
   1-hexadecanoyl-sn-glycerol 3-phosphate + Palmitoyl-ACP (n-C16:0ACP) -> acyl carrier protein + 1,2-dihexadecanoyl-sn-glycerol 3-phosphate  (cytosol)
   Genes: ERR2221172.contigs.RAST.CDS.764

55. Lysophospholipase L1 (2-acylglycerophosphotidate, n-C16:0), EC 3.1.1.5
   1-hexadecanoyl-sn-glycerol 3-phosphate + Water -> Glycerol 3-phosphate + proton + Hexadecanoate (n-C16:0)  (cytosol)
   Genes: ERR2221172.contigs.RAST.CDS.2599

56. glycerol-3-phosphate acyltransferase (C16:1), EC 2.3.1.15
   Glycerol 3-phosphate + cis-hexadec-9-enoyl-[acyl-carrier protein] (n-C16:1) -> 1-hexadec-9-enoyl-sn-glycerol 3-phosphate + acyl carrier protein  (cytosol)
   Genes: ERR2221172.contigs.RAST.CDS.2141 and ERR2221172.contigs.RAST.CDS.2383

57. 1-hexadec-7-enoyl-sn-glycerol 3-phosphate O-acyltransferase (n-C16:1), EC 2.3.1.51
   1-hexadec-9-enoyl-sn-glycerol 3-phosphate + cis-hexadec-9-enoyl-[acyl-carrier protein] (n-C16:1) -> acyl carrier protein + 1,2-dihexadec-9-enoyl-sn-glycerol 3-phosphate  (cytosol)
   Genes: ERR2221172.contigs.RAST.CDS.764

58. CDP-diacylglycerol synthetase (n-C16:1), EC 2.7.7.41
   CTP + proton + 1,2-dihexadec-9-enoyl-sn-glycerol 3-phosphate -> CDP-1,2-dihexadec-9-enoylglycerol + Diphosphate  (cytosol)
   Genes: ERR2221172.contigs.RAST.CDS.2135

59. Phosphatidylglycerol synthase (n-C16:1), EC 2.7.8.5
   CDP-1,2-dihexadec-9-enoylglycerol + Glycerol 3-phosphate -> CMP + proton + Phosphatidylglycerophosphate (dihexadec-9-enoyl, n-C16:1)  (cytosol)
   Genes: ERR2221172.contigs.RAST.CDS.2052

60. phosphatidylglycerol phosphate phosphatase (n-C16:1), EC 3.1.3.27
   Water + Phosphatidylglycerophosphate (dihexadec-9-enoyl, n-C16:1) -> Phosphatidylglycerol (dihexadec-9-enoyl, n-C16:1) + hydrogenphosphate  (cytosol)
   Genes: ERR2221172.contigs.RAST.CDS.2788

61. Phosphatidylserine syntase (n-C16:1), EC 2.7.8.8
   CDP-1,2-dihexadec-9-enoylglycerol + L-serine -> CMP + proton + phosphatidylserine (dihexadec-9-enoyl, n-C16:1)  (cytosol)
   Genes: ERR2221172.contigs.RAST.CDS.116

62. Phosphatidylserine decarboxylase (n-C16:1), EC 4.1.1.65
   proton + phosphatidylserine (dihexadec-9-enoyl, n-C16:1) -> Carbon dioxide + phosphatidylethanolamine (dihexadec-9enoyl, n-C16:1)  (cytosol)
   Genes: ERR2221172.contigs.RAST.CDS.115

63. Lysophospholipase L1 (2-acylglycerophosphotidate, n-C16:1), EC 3.1.1.5
   1-hexadec-9-enoyl-sn-glycerol 3-phosphate + Water -> Glycerol 3-phosphate + proton + Hexadecenoate (n-C16:1)  (cytosol)
   Genes: ERR2221172.contigs.RAST.CDS.2599

64. glycerol-3-phosphate acyltransferase (C18:0), EC 2.3.1.15
   Glycerol 3-phosphate + Octadecanoyl-ACP (n-C18:0ACP) -> 1-octadecanoyl-sn-glycerol 3-phosphate + acyl carrier protein  (cytosol)
   Genes: ERR2221172.contigs.RAST.CDS.2383 and ERR2221172.contigs.RAST.CDS.2141

65. stearoyl-1-acylglycerol-3-phosphate O-acyltransferase, EC 2.3.1.51
   1-octadecanoyl-sn-glycerol 3-phosphate + Stearoyl-CoA (n-C18:0CoA) -> Coenzyme A + 1,2-dioctadecanoyl-sn-glycerol 3-phosphate  (cytosol)
   Genes: ERR2221172.contigs.RAST.CDS.764

66. CDP-diacylglycerol synthetase (n-C18:0), EC 2.7.7.41
   CTP + proton + 1,2-dioctadecanoyl-sn-glycerol 3-phosphate -> CDP-1,2-dioctadecanoylglycerol + Diphosphate  (cytosol)
   Genes: ERR2221172.contigs.RAST.CDS.2135

67. Phosphatidylglycerol synthase (n-C18:0), EC 2.7.8.5
   CDP-1,2-dioctadecanoylglycerol + Glycerol 3-phosphate -> CMP + proton + Phosphatidylglycerophosphate (dioctadecanoyl, n-C18:0)  (cytosol)
   Genes: ERR2221172.contigs.RAST.CDS.2052

68. phosphatidylglycerol phosphate phosphatase (n-C18:0), EC 3.1.3.27
   Water + Phosphatidylglycerophosphate (dioctadecanoyl, n-C18:0) -> Phosphatidylglycerol (dioctadecanoyl, n-C18:0) + hydrogenphosphate  (cytosol)
   Genes: ERR2221172.contigs.RAST.CDS.2788

69. Phosphatidylserine syntase (n-C18:0), EC 2.7.8.8
   CDP-1,2-dioctadecanoylglycerol + L-serine -> CMP + proton + phosphatidylserine (dioctadecanoyl, n-C18:0)  (cytosol)
   Genes: ERR2221172.contigs.RAST.CDS.116

70. Phosphatidylserine decarboxylase (n-C18:0), EC 4.1.1.65
   proton + phosphatidylserine (dioctadecanoyl, n-C18:0) -> Carbon dioxide + phosphatidylethanolamine (dioctadecanoyl, n-C18:0)  (cytosol)
   Genes: ERR2221172.contigs.RAST.CDS.115

71. 1-octadecanoyl-sn-glycerol 3-phosphate O-acyltransferase (n-C18:0), EC 2.3.1.51
   1-octadecanoyl-sn-glycerol 3-phosphate + Octadecanoyl-ACP (n-C18:0ACP) -> acyl carrier protein + 1,2-dioctadecanoyl-sn-glycerol 3-phosphate  (cytosol)
   Genes: ERR2221172.contigs.RAST.CDS.764

72. Lysophospholipase L1 (2-acylglycerophosphotidate, n-C18:0), EC 3.1.1.5
   1-octadecanoyl-sn-glycerol 3-phosphate + Water -> Glycerol 3-phosphate + proton + octadecanoate (n-C18:0)  (cytosol)
   Genes: ERR2221172.contigs.RAST.CDS.2599

73. glycerol-3-phosphate acyltransferase (C18:1), EC 2.3.1.15
   Glycerol 3-phosphate + cis-octadec-11-enoyl-[acyl-carrier protein] (n-C18:1) -> 1-octadec-11-enoyl-sn-glycerol 3-phosphate + acyl carrier protein  (cytosol)
   Genes: ERR2221172.contigs.RAST.CDS.2383 and ERR2221172.contigs.RAST.CDS.2141

74. 1-octadec-7-enoyl-sn-glycerol 3-phosphate O-acyltransferase (n-C18:1), EC 2.3.1.51
   1-octadec-11-enoyl-sn-glycerol 3-phosphate + cis-octadec-11-enoyl-[acyl-carrier protein] (n-C18:1) -> acyl carrier protein + 1,2-dioctadec-11-enoyl-sn-glycerol 3-phosphate  (cytosol)
   Genes: ERR2221172.contigs.RAST.CDS.764

75. CDP-diacylglycerol synthetase (n-C18:1), EC 2.7.7.41
   CTP + proton + 1,2-dioctadec-11-enoyl-sn-glycerol 3-phosphate -> CDP-1,2-dioctadec-11-enoylglycerol + Diphosphate  (cytosol)
   Genes: ERR2221172.contigs.RAST.CDS.2135

76. Phosphatidylglycerol synthase (n-C18:1), EC 2.7.8.5
   CDP-1,2-dioctadec-11-enoylglycerol + Glycerol 3-phosphate -> CMP + proton + Phosphatidylglycerophosphate (dioctadec-11-enoyl, n-C18:1)  (cytosol)
   Genes: ERR2221172.contigs.RAST.CDS.2052

77. phosphatidylglycerol phosphate phosphatase (n-C18:1), EC 3.1.3.27
   Water + Phosphatidylglycerophosphate (dioctadec-11-enoyl, n-C18:1) -> Phosphatidylglycerol (dioctadec-11-enoyl, n-C18:1) + hydrogenphosphate  (cytosol)
   Genes: ERR2221172.contigs.RAST.CDS.2788

78. Phosphatidylserine syntase (n-C18:1), EC 2.7.8.8
   CDP-1,2-dioctadec-11-enoylglycerol + L-serine -> CMP + proton + phosphatidylserine (dioctadec-11-enoyl, n-C18:1)  (cytosol)
   Genes: ERR2221172.contigs.RAST.CDS.116

79. Phosphatidylserine decarboxylase (n-C18:1), EC 4.1.1.65
   proton + phosphatidylserine (dioctadec-11-enoyl, n-C18:1) -> Carbon dioxide + phosphatidylethanolamine (dioctadec-11-enoyl, n-C18:1)  (cytosol)
   Genes: ERR2221172.contigs.RAST.CDS.115

80. Lysophospholipase L1 (2-acylglycerophosphotidate, n-C18:1), EC 3.1.1.5
   1-octadec-11-enoyl-sn-glycerol 3-phosphate + Water -> Glycerol 3-phosphate + proton + octadecenoate (n-C18:1)  (cytosol)
   Genes: ERR2221172.contigs.RAST.CDS.2599

81. anteisopentadecanoyl-glycerol-3-phosphate O-acyltransferase, EC 2.3.1.15
   fa4coa,Anteiso-C15:0 CoA Anteisopentadecanoyl-CoA + Glycerol 3-phosphate + proton -> 1-anteisopentadecanoyl-sn-glycerol 3-phosphate (12-methyl-tetradecanoyl, anteiso-C15) + Coenzyme A  (cytosol)
   Genes: ERR2221172.contigs.RAST.CDS.2141 and ERR2221172.contigs.RAST.CDS.2383

82. anteisopentadecanoyl-1-acylglycerol-3-phosphate O-acyltransferase, EC 2.3.1.51
   1-anteisopentadecanoyl-sn-glycerol 3-phosphate (12-methyl-tetradecanoyl, anteiso-C15) + fa4coa,Anteiso-C15:0 CoA Anteisopentadecanoyl-CoA -> Coenzyme A + proton + 1,2-dianteisopentadecanoyl-sn-glycerol 3-phosphate (12-methyl-tetradecanoyl, anteiso-C15)  (cytosol)
   Genes: ERR2221172.contigs.RAST.CDS.764

83. anteisopentadecanoyl-phosphatidate cytidylyltransferase, EC 2.7.7.41
   CTP + proton + 1,2-dianteisopentadecanoyl-sn-glycerol 3-phosphate (12-methyl-tetradecanoyl, anteiso-C15) -> CDP-1,2-dianteisopentadecanoylglycerol (12-methyl-tetradecanoyl, anteiso-C15) + Diphosphate  (cytosol)
   Genes: ERR2221172.contigs.RAST.CDS.2135

84. anteisopentadecanoyl-CDPdiacylglycerolsn-glycerol-3-phosphate 3-phosphatidyltransferase, EC 2.7.8.5
   CDP-1,2-dianteisopentadecanoylglycerol (12-methyl-tetradecanoyl, anteiso-C15) + Glycerol 3-phosphate -> CMP + proton + Phosphatidylglycerophosphate (12-methyl-tetradecanoyl, anteiso-C15)  (cytosol)
   Genes: ERR2221172.contigs.RAST.CDS.2052

85. anteisopentadecanoyl-Phosphatidylglycerophosphate phosphohydrolase, EC 3.1.3.27
   Water + Phosphatidylglycerophosphate (12-methyl-tetradecanoyl, anteiso-C15) -> Phosphatidylglycerol (12-methyl-tetradecanoyl, anteiso-C15) + hydrogenphosphate  (cytosol)
   Genes: ERR2221172.contigs.RAST.CDS.2788

86. anteisopentadecanoyl-CDPdiacylglycerol-serine O-phosphatidyltransferase, EC 2.7.8.8
   CDP-1,2-dianteisopentadecanoylglycerol (12-methyl-tetradecanoyl, anteiso-C15) + L-serine -> CMP + proton + Phosphatidylserine (12-methyl-tetradecanoyl, anteiso-C15)  (cytosol)
   Genes: ERR2221172.contigs.RAST.CDS.116

87. anteisopentadecanoyl-phosphatidylserine decarboxylase, EC 4.1.1.65
   proton + Phosphatidylserine (12-methyl-tetradecanoyl, anteiso-C15) -> Carbon dioxide + Phosphatidylethanolamine (12-methyl-tetradecanoyl, anteiso-C15)  (cytosol)
   Genes: ERR2221172.contigs.RAST.CDS.115

88. anteisoheptadecanoyl-glycerol-3-phosphate O-acyltransferase, EC 2.3.1.15
   fa12coa,Anteiso-C17:0 CoA Anteisoheptadecanoyl-CoA + Glycerol 3-phosphate -> 1-anteisoheptadecanoyl-sn-glycerol 3-phosphate (14-methyl-hexadecanoyl, anteiso-C17) + Coenzyme A  (cytosol)
   Genes: ERR2221172.contigs.RAST.CDS.2141 and ERR2221172.contigs.RAST.CDS.2383

89. anteisoheptadecanoyl-1-acylglycerol-3-phosphate O-acyltransferase, EC 2.3.1.51
   1-anteisoheptadecanoyl-sn-glycerol 3-phosphate (14-methyl-hexadecanoyl, anteiso-C17) + fa12coa,Anteiso-C17:0 CoA Anteisoheptadecanoyl-CoA -> Coenzyme A + 1,2-dianteisoheptadecanoyl-sn-glycerol 3-phosphate (14-methyl-hexadecanoyl, anteiso-C17)  (cytosol)
   Genes: ERR2221172.contigs.RAST.CDS.764

90. anteisoheptadecanoyl-phosphatidate cytidylyltransferase, EC 2.7.7.41
   CTP + proton + 1,2-dianteisoheptadecanoyl-sn-glycerol 3-phosphate (14-methyl-hexadecanoyl, anteiso-C17) -> CDP-1,2-dianteisoheptadecanoylglycerol (14-methyl-hexadecanoyl, anteiso-C17) + Diphosphate  (cytosol)
   Genes: ERR2221172.contigs.RAST.CDS.2135

91. anteisoheptadecanoyl-CDPdiacylglycerolsn-glycerol-3-phosphate 3-phosphatidyltransferase, EC 2.7.8.5
   CDP-1,2-dianteisoheptadecanoylglycerol (14-methyl-hexadecanoyl, anteiso-C17) + Glycerol 3-phosphate -> CMP + proton + Phosphatidylglycerophosphate (14-methyl-hexadecanoyl, anteiso-C17)  (cytosol)
   Genes: ERR2221172.contigs.RAST.CDS.2052

Subsystem: Glycerophospholipid metabolism